De Novo Triacylglycerol Biosynthesis TG(18:1(9Z)/22:4(7Z,10Z,13Z,16Z)/20:3(8Z,11Z,14Z)) (SMP0159509)

Organism: Bos taurus
Category: Metabolite Pathway / Metabolic
Propagated by homology from SMP0033211

Description:
A triglyceride (TG, triacylglycerol, TAG, or triacylglyceride) is an ester derived from glycerol and three fatty acids. Triglycerides are the main constituents of body fat in humans and other animals, as well as vegetable fat. They are also present in the blood to enable the bidirectional transference of adipose fat and blood glucose from the liver, and are a major component of human skin oils. (Wikipedia) De novo biosynthesis of triglycerides is also known as the phosphatidic acid pathway, and it is mainly associated with the liver and adipose tissue. All membrane-localized enzymes are coloured dark green in the image. First, dihydroxyacetone phosphate (or glycerone phosphate) from glycolysis is used by the cytosolic enzyme glycerol-3-phosphate dehydrogenase [NAD(+)] to synthesize sn-glycerol 3-phosphate. Second, the mitochondrial outer membrane enzyme glycerol-3-phosphate acyltransferase esterifies an acyl-group to the sn-1 position of sn-glycerol 3-phosphate to form 1-acyl-sn-glycerol 3-phosphate (lysophosphatidic acid or LPA). The next three steps are localized to the endoplasmic reticulum membrane. The enzyme 1-acyl-sn-glycerol-3-phosphate acyltransferase converts LPA into phosphatidic acid (1,2-diacyl-sn-glycerol 3-phosphate) by esterifying an acyl-group to the sn-2 position of the glycerol backbone. Next, magnesium-dependent phosphatidate phosphatase catalyzes the conversion of phosphatidic acid into diacylglycerol. Last, the enzyme diacylglycerol O-acyltransferase synthesizes triacylglycerol from diacylglycerol and a fatty acyl-CoA.

Proteins:
Glycerol-3-phosphate dehydrogenase [NAD(+)], cytoplasmic (GPD1, Q5EA88)

Metabolites:
Adrenoyl-CoA; Coenzyme A; DG(18:1(9Z)/22:4(7Z,10Z,13Z,16Z)/0:0); Dihomo-γ-Linolenoyl-CoA; Dihydroxyacetone phosphate; Glycerol 3-phosphate; Hydrogen Ion; LysoPA(18:1(9Z)/0:0); NAD; NADH; Oleoyl-CoA; PA(18:1(9Z)/22:4(7Z,10Z,13Z,16Z)); Phosphate; TG(18:1(9Z)/22:4(7Z,10Z,13Z,16Z)/20:3(8Z,11Z,14Z)); Water

Reactions among these elements:
1. Dihydroxyacetone phosphate + NADH => Glycerol 3-phosphate + NAD; enzyme: Glycerol-3-phosphate dehydrogenase [NAD(+)], cytoplasmic (GPD1)
2. Oleoyl-CoA + Glycerol 3-phosphate => Coenzyme A + LysoPA(18:1(9Z)/0:0); enzyme: Glycerol-3-phosphate acyltransferase (GNPAT), glycerol-3-phosphate acyltransferase
3. LysoPA(18:1(9Z)/0:0) + Adrenoyl-CoA => Coenzyme A + PA(18:1(9Z)/22:4(7Z,10Z,13Z,16Z)); enzyme: 1-Acyl-sn-glycerol-3-phosphate acyltransferase (AGPAT1)
4. PA(18:1(9Z)/22:4(7Z,10Z,13Z,16Z)) + Water => DG(18:1(9Z)/22:4(7Z,10Z,13Z,16Z)/0:0) + Phosphate; enzyme: Phosphatidate phosphatase
5. DG(18:1(9Z)/22:4(7Z,10Z,13Z,16Z)/0:0) + Dihomo-γ-Linolenoyl-CoA => TG(18:1(9Z)/22:4(7Z,10Z,13Z,16Z)/20:3(8Z,11Z,14Z)) + Coenzyme A; enzyme: Diacylglycerol O-acyltransferase

References:
PMID 16305752, PMID 16276094, PMID 11860120, PMID 19393038, PMID 11827942, PMID 12077321